Generated by homology with MetaCyc database (JunGeng/Microbiota-D3): L-lysine biosynthesis I
Organism: Eubacterium ventriosum ATCC 27560
6 reactions and 6 genes.

reaction | equation | compartment | EC | gene rule | PMID
4-hydroxy-tetrahydrodipicolinate synthase | L-aspartate 4-semialdehyde + pyruvate → (2S,4S)-4-hydroxy-2,3,4,5-tetrahydrodipicolinate + H+ + H2O | system | 4.3.3.7 | dapA | 20503968
4-hydroxy-tetrahydrodipicolinate reductase | (2S,4S)-4-hydroxy-2,3,4,5-tetrahydrodipicolinate + NADH-P-OR-NOP + H+ → (S)-2,3,4,5-tetrahydrodipicolinate + NAD(P)+ + H2O | system | 1.17.1.8 | dapB | 4378965
diaminopimelate epimerase | L,L-diaminopimelate ⇌ meso-diaminopimelate | system | 5.1.1.7 | dapF | -
diaminopimelate decarboxylase | meso-diaminopimelate + H+ → CO2 + L-lysine | system | 4.1.1.20 | NQ558_RS09540 | -
aspartate kinase;aspartokinase | ATP + L-aspartate → ADP + L-aspartyl-4-phosphate | system | 2.7.2.4 | NQ558_RS12525 | -
aspartate semialdehyde dehydrogenase;aspartate-beta-semialdehyde dehydrogenase;aspartate-semialdehyde dehydrogenase | L-aspartate 4-semialdehyde + NADP+ + phosphate ⇌ L-aspartyl-4-phosphate + NADPH + H+ | system | 1.2.1.11 | WP_040446053.1 | -

Genes: dapA, dapF, NQ558_RS09540, dapB, NQ558_RS12525, WP_040446053.1